methyl parathion degradation in an organism or community that the file does not name
Subsystem of filtered-Reactions.tbl (DriesClose/Validation-PaRMMoSaHN), a genome-scale metabolic model of an organism or community that the file does not name. It holds 3 reactions and 1 gene.

- H2O + DNTP ⇌ H+ + PNP + DETP in the cytosol. rxn03721 (EC 3.1.8.1), encoded by NOEMGP_22335. KEGG R05421; MetaNetX MNXR109569.
- H2O + Paraoxon ⇌ H+ + PNP + Diethylphosphoric acid in the cytosol. rxn03837 (EC 3.1.8.1), encoded by NOEMGP_22335. KEGG R05548; MetaNetX MNXR109675.
- H2O + Aryl dialkyl phosphate ⇌ H+ + Phenol + Dialkyl phosphate in the cytosol. rxn11584 (EC 3.1.8.1), encoded by NOEMGP_22335. KEGG R03979; MetaNetX MNXR108565.